One subsystem of Path2Models BMID000000140608, a genome-scale metabolic model of Streptococcus pyogenes serotype M4 (strain MGAS10750): 1 reaction and 1 gene.
The model assigns no subsystems; reactions are grouped by the KEGG pathway of their KEGG reaction, so a group may be only a fragment of its pathway. Arrows are two-way because the pipeline did not curate directions.

1. (R)-Pantoate:beta-alanine ligase (AMP-forming), EC 6.3.2.1
   H(+) + diphosphate(3-) + AMP + (R)-pantothenate <=> beta-alanine zwitterion + ATP + (R)-pantoate  (intracellular)
   Genes: MetaCyc_GI3S_757_MONOMER

Subsystem: beta-Alanine metabolism